One subsystem of Path2Models BMID000000142089, a genome-scale metabolic model of Xylella fastidiosa (strain GB514): 24 reactions and 11 genes.
The model assigns no subsystems; reactions are grouped by the KEGG pathway of their KEGG reaction, so a group may be only a fragment of its pathway. Arrows are two-way because the pipeline did not curate directions.

- H2O + citraconate(2-) ⇌ D-erythro-3-methylmalate(2-) in the intracellular. R03898 (EC 4.2.1.35), encoded by XFLM_01135 or XFLM_01140.
- NADH(2-) + CO(2) + 2-oxobutanoate ⇌ D-erythro-3-methylmalate(2-) + NAD(+) in the intracellular. (2R,3S)-3-methylmalate:NAD+ oxidoreductase (EC 1.1.1.85, 1.1.1.n5), encoded by XFLM_01130.
- H(+) + NADH(2-) + (2S)-2-isopropyl-3-oxosuccinate(2-) ⇌ NAD(+) + (2R,3S)-3-isopropylmalate(2-) in the intracellular. 3-Isopropylmalate:NAD+ oxidoreductase (EC 1.1.1.85), encoded by XFLM_01130.
- (2R,3S)-3-isopropylmalate(2-) ⇌ 2-isopropylmaleate(2-) + H2O in the intracellular. 3-Isopropylmalate hydro-lyase (EC 4.2.1.33), encoded by XFLM_01135 or XFLM_01140.
- (2S)-2-isopropylmalate(2-) ⇌ 2-isopropylmaleate(2-) + H2O in the intracellular. 2-Isopropylmalate hydro-lyase (EC 4.2.1.33), encoded by XFLM_01135 or XFLM_01140.
- H(+) + NADH(2-) + NH4(+) + 4-methyl-2-oxopentanoate ⇌ L-leucine zwitterion + H2O + NAD(+) in the intracellular. L-leucine:NAD+ oxidoreductase (deaminating) (EC 1.4.1.9), encoded by XFLM_09695.
- 4-methyl-2-oxopentanoate + L-glutamate ⇌ L-leucine zwitterion + 2-oxoglutarate in the intracellular. L-Leucine:2-oxoglutarate aminotransferase (EC 2.6.1.42, 2.6.1.6, 2.6.1.67), encoded by XFLM_09695.
- 3-methyl-2-oxobutanoate + L-glutamate ⇌ L-valine zwitterion + 2-oxoglutarate in the intracellular. L-Valine:2-oxoglutarate aminotransferase (EC 2.6.1.42, 2.6.1.6), encoded by XFLM_09695 or XFLM_01220.
- 2-oxoglutarate + L-isoleucine zwitterion ⇌ (S)-3-methyl-2-oxovalerate + L-glutamate in the intracellular. L-Isoleucine:2-oxoglutarate aminotransferase (EC 2.6.1.42, 2.6.1.67), encoded by XFLM_09695.
- H2O + (S)-3-methyl-2-oxovalerate ⇌ (2R,3R)-2,3-dihydroxy-3-methylpentanoate in the intracellular. (R)-2,3-Dihydroxy-3-methylpentanoate hydro-lyase (EC 4.2.1.9), encoded by XFLM_05630.
- H(+) + (R)-3-hydroxy-3-methyl-2-oxopentanoate + NADPH ⇌ (2R,3R)-2,3-dihydroxy-3-methylpentanoate + NADP(+) in the intracellular. (R)-2,3-Dihydroxy-3-methylpentanoate:NADP+ oxidoreductase (isomerizing) (EC 1.1.1.86), encoded by XFLM_10965.
- H(+) + 3-hydroxy-3-methyl-2-oxobutanoate + NADPH ⇌ NADP(+) + 2,3-dihydroxy-3-methylbutanoate in the intracellular. (R)-2,3-Dihydroxy-3-methylbutanoate:NADP+ oxidoreductase (isomerizing) (EC 1.1.1.86), encoded by XFLM_10965.
- 2,3-dihydroxy-3-methylbutanoate ⇌ H2O + 3-methyl-2-oxobutanoate in the intracellular. 2,3-Dihydroxy-3-methylbutanoate hydro-lyase (EC 4.2.1.9), encoded by XFLM_05630.
- H2O + acetyl-CoA(4-) + 3-methyl-2-oxobutanoate ⇌ H(+) + CoA + (2S)-2-isopropylmalate(2-) in the intracellular. acetyl-CoA:3-methyl-2-oxobutanoate C-acetyltransferase (thioester-hydrolysing, carboxymethyl-forming) (EC 2.3.3.13, 4.1.3.12), encoded by XFLM_10985.
- 3-methyl-2-oxobutanoate + L-alanine zwitterion ⇌ L-valine zwitterion + pyruvate in the intracellular. L-Valine:pyruvate aminotransferase (EC 2.6.1.66), encoded by XFLM_01220 or XFLM_09695.
- H(+) + 2-oxobutanoate + pyruvate ⇌ (S)-2-hydroxy-2-ethyl-3-oxobutanoate + CO(2) in the intracellular. pyruvate:2-oxobutanoate acetaldehydetransferase (decarboxylating) (EC 2.2.1.6, 4.1.3.18), encoded by XFLM_10970 or XFLM_10975.
- (S)-2-hydroxy-2-ethyl-3-oxobutanoate ⇌ (R)-3-hydroxy-3-methyl-2-oxopentanoate in the intracellular. (S)-2-Aceto-2-hydroxybutanoate:NADP+ oxidoreductase (isomerizing) (EC 1.1.1.86, 5.4.99.3), encoded by XFLM_10965.
- H(+) + 2 pyruvate ⇌ CO(2) + 2-acetyllactate in the intracellular. pyruvate:pyruvate acetaldehydetransferase (decarboxylating) (EC 2.2.1.6, 4.1.3.18), encoded by XFLM_10970 or XFLM_10975.
- 3-hydroxy-3-methyl-2-oxobutanoate ⇌ 2-acetyllactate in the intracellular. 2-Acetolactate methylmutase (EC 1.1.1.86, 5.4.99.3), encoded by XFLM_10965.
- H(+) + (2S)-2-isopropyl-3-oxosuccinate(2-) ⇌ CO(2) + 4-methyl-2-oxopentanoate in the intracellular. R01652 (EC 1.1.1.85), encoded by XFLM_01130.
- H(+) + NADH(2-) + NH4(+) + 3-methyl-2-oxobutanoate ⇌ L-valine zwitterion + H2O + NAD(+) in the intracellular. L-Valine:NAD+ oxidoreductase(deaminating) (EC 1.4.1.23, 1.4.1.9), encoded by XFLM_01220 or XFLM_09695.
- H2O + L-isoleucine zwitterion + NAD(+) ⇌ H(+) + NADH(2-) + NH4(+) + (S)-3-methyl-2-oxovalerate in the intracellular. L-Isoleucine:NAD+ oxidoreductase(deaminating) (EC 1.4.1.9), encoded by XFLM_09695.
- NH4(+) + 2-oxobutanoate ⇌ L-threonine zwitterion in the intracellular. L-threonine ammonia-lyase (2-oxobutanoate-forming) (EC 4.3.1.19), encoded by XFLM_10980.
- H2O + citraconate(2-) ⇌ D-citramalate(2-) in the intracellular. (R)-2-Methylmalate hydro-lyase (EC 4.2.1.35), encoded by XFLM_01135 or XFLM_01140.

Subsystem: Valine, leucine and isoleucine biosynthesis